S29_minglc_871_04-11-2021 (andreas-wagner-uzh/community-assembly-2022): Retinol metabolism
Organism: an organism or community that the file does not name
3 reactions.
The model file names no subsystems; reactions are grouped by the subsystem or pathway that their identifiers have in BiGG, VMH, KEGG or MetaCyc, so a group may be only a fragment of its pathway.

- NADP + 9-cis-Retinol ⇌ NADPH + H+ + 9-cis-Retinal in the cytosol. rxn11894, no gene assigned.
- NADP + 11-cis-Retinol ⇌ NADPH + H+ + 11-cis-Retinal in the cytosol. 11-cis-retinol: NADP+ oxidoreductase, no gene assigned.
- H2O + Retinol palmitate → hdca + Retinol in the cytosol. Retinyl-palmitate palmitohydrolase, no gene assigned.